Pseudomonas putida KT2440 (brsynth/rptools): metacyc:anhydromuropeptides recycling
Organism: Pseudomonas putida KT2440
3 reactions and 2 genes.

1. RB731764F, EC 5.4.2.10
   D-glucosamine 6-phosphate ⇌ alpha-D-glucosamine 1-phosphate  (cytoplasm)
   Genes: GLMM_PSEPK

2. R52DA2DF9, EC 2.3.1.157
   acetyl-CoA + alpha-D-glucosamine 1-phosphate → H(+) + CoA + N-acetyl-alpha-D-glucosamine 1-phosphate  (cytoplasm)
   Genes: GLMU_PSEPK

3. RCEB7D709, EC 2.7.7.23
   H(+) + UTP + N-acetyl-alpha-D-glucosamine 1-phosphate → diphosphate + UDP-N-acetyl-alpha-D-glucosamine  (cytoplasm)
   Genes: GLMU_PSEPK

Genes: GLMU_PSEPK, GLMM_PSEPK